Mycolic acid biosynthesis - Enterobacter hormaechei NCTC 9394
KEGG pathway eclo00074
Organism: Enterobacter hormaechei NCTC 9394 (Prokaryotes > Bacteria > Enterobacteria > Enterobacter)
Genes are placed on KEGG's reference pathway by orthology. The organism may not use every step.
Class: Metabolism > Lipid metabolism

Reactions
Malonyl-CoA + Acyl-carrier protein => Malonyl-[acyl-carrier protein]. Malonyl-CoA + Acyl-carrier protein <=> CoA + Malonyl-[acyl-carrier protein] (R01626, EC 2.3.1.39). Catalysed by [acyl-carrier-protein] S-malonyltransferase: ENC_15470.
Apo-[acyl-carrier protein] => Acyl-carrier protein. CoA + Apo-[acyl-carrier protein] <=> Adenosine 3',5'-bisphosphate + Acyl-carrier protein (R01625, EC 2.7.8.7). Catalysed by holo-[acyl-carrier protein] synthase: ENC_36980.

Other genes on the map
ENC_15450: acyl carrier protein [K02078]
ENC_26730: Acyl carrier protein [K02078]
ENC_26740: Acyl carrier protein [K02078]
